Alanine, aspartate and glutamate metabolism in Janthinobacterium agaricidamnosum NBRC 102515 = DSM 9628
Subsystem of KBase model GCF_000723165.1, a genome-scale metabolic model of Janthinobacterium agaricidamnosum NBRC 102515 = DSM 9628. It holds 13 reactions and 26 genes.
The model file names no subsystems; reactions are grouped by the subsystem or pathway that their identifiers have in BiGG, VMH, KEGG or MetaCyc, so a group may be only a fragment of its pathway.

1. (S)-1-pyrroline-5-carboxylate:NAD+ oxidoreductase, EC 1.5.1.12
   2 H2O + NAD + 1-Pyrroline-5-carboxylate ⇌ NADH + L-Glutamate + H+  (cytosol)
   Genes: GJA_RS24525

2. L-glutamine:D-fructose-6-phosphate isomerase (deaminating), EC 2.6.1.16
   L-Glutamine + D-fructose-6-phosphate ⇌ L-Glutamate + D-Glucosamine phosphate  (cytosol)
   Genes: GJA_RS24595

3. L-Glutamate:NAD+ oxidoreductase (deaminating), EC 1.4.1.2, 1.4.1.3, 1.4.1.4
   H2O + NAD + L-Glutamate ⇌ NADH + NH3 + 2-Oxoglutarate + H+  (cytosol)
   Genes: GJA_RS01520 or GJA_RS02055

4. L-Glutamate:NADP+ oxidoreductase (deaminating), EC 1.4.1.3, 1.4.1.4
   H2O + NADP + L-Glutamate ⇌ NADPH + NH3 + 2-Oxoglutarate + H+  (cytosol)
   Genes: GJA_RS02055

5. L-Aspartate:2-oxoglutarate aminotransferase, EC 2.6.1.1
   2-Oxoglutarate + L-Aspartate ⇌ L-Glutamate + Oxaloacetate  (cytosol)
   Genes: GJA_RS20425 and GJA_RS16510 and GJA_RS06970 and GJA_RS22290 and GJA_RS04300 and GJA_RS06725 and GJA_RS09930 and GJA_RS06995 and GJA_RS21060 and GJA_RS08695

6. L-Glutamate:ammonia ligase (ADP-forming), EC 6.3.1.2
   ATP + NH3 + L-Glutamate → ADP + Phosphate + L-Glutamine + H+  (cytosol)
   Genes: GJA_RS20095 and GJA_RS21930

7. L-aspartate:L-glutamine amido-ligase (AMP-forming), EC 6.3.5.4
   H2O + ATP + L-Aspartate + L-Glutamine → PPi + AMP + L-Glutamate + 2 H+ + L-Asparagine  (cytosol)
   Genes: GJA_RS12435 and GJA_RS18495

8. L-Glutamate:NADP+ oxidoreductase (transaminating), EC 1.4.1.13
   NADP + 2 L-Glutamate ⇌ NADPH + 2-Oxoglutarate + L-Glutamine + H+  (cytosol)
   Genes: GJA_RS00285 and GJA_RS00290

9. L-Glutamine amidohydrolase, EC 3.5.1.2, 3.5.1.38, 6.3.5.4
   H2O + L-Glutamine → NH3 + L-Glutamate  (cytosol)
   Genes: GJA_RS21935 or GJA_RS06675

10. L-Asparagine amidohydrolase, EC 3.5.1.1, 3.5.1.38
   H2O + L-Asparagine → NH3 + L-Aspartate  (cytosol)
   Genes: GJA_RS22635

11. L-Aspartic acid:oxygen oxidoreductase (deaminating), EC 1.4.3.16, 1.4.3.2
   H2O + O2 + L-Aspartate → NH3 + H2O2 + Oxaloacetate  (cytosol)
   Genes: GJA_RS10810

12. L-Citrulline:L-aspartate ligase (AMP-forming), EC 6.3.4.5
   ATP + L-Aspartate + Citrulline ⇌ PPi + AMP + 2 H+ + L-Argininosuccinate  (cytosol)
   Genes: GJA_RS18100

13. 2-(Nomega-L-arginino)succinate arginine-lyase (fumarate-forming), EC 4.3.2.1
   L-Argininosuccinate ⇌ L-Arginine + Fumarate  (cytosol)
   Genes: GJA_RS03175

Genes: GJA_RS10810, GJA_RS12435, GJA_RS18495, GJA_RS03175, GJA_RS24595, GJA_RS24525, GJA_RS01520, GJA_RS02055, GJA_RS20095, GJA_RS21930, GJA_RS21935, GJA_RS06675, GJA_RS20425, GJA_RS16510, GJA_RS06970, GJA_RS22290, GJA_RS04300, GJA_RS06725, GJA_RS09930, GJA_RS06995, GJA_RS21060, GJA_RS08695, GJA_RS18100, GJA_RS00285, GJA_RS00290, GJA_RS22635